Vitamin b6 metabolism in Saccharomyces cerevisiae S288C
Subsystem of Model Exported from COBRA Toolbox (hongzhonglu/yeast_GEM_multi_omics_analysis), a genome-scale metabolic model of Saccharomyces cerevisiae S288C. It holds 5 reactions and 5 genes.

- 4-(phosphonooxy)-L-threonine + H2O → 4-hydroxy-L-threonine + phosphate in the cytoplasm. 4-hydroxy-L-threonine synthase, encoded by THR4.
- H2O + pyridoxamine 5'-phosphate → phosphate + pyridoxamine in the cytoplasm. pyridoxamine phosphatase, no gene assigned.
- ATP + pyridoxine → ADP + H+ + pyridoxine 5'-phosphate in the cytoplasm. pyridoxine kinase, encoded by BUD16.
- D-ribulose 5-phosphate + glyceraldehyde 3-phosphate + L-glutamine ⇌ H+ + 3 H2O + L-glutamate + phosphate + pyridoxal 5'-phosphate in the cytoplasm. D-ribulose 5-phosphate,D-glyceraldehyde 3-phosphate pyridoxal 5-phosphate-lyase, encoded by SNZ3 or SNZ2. added after new annotation (PR #142)
- NADP(+) + pyridoxine ⇌ H+ + NADPH + pyridoxal in the cytoplasm. Pyridoxine:NADP+ 4-oxidoreductase, encoded by YPR127W. added after new annotation (PR #142)

Genes: THR4, BUD16, SNZ3, SNZ2, YPR127W